C_scindens_ATCC35704 (cumbof/muODE): pyruvate fermentation to ethanol I
Organism: an organism or community that the file does not name
22 reactions and 4 genes.

1. Acetyl-CoA:formate C-acetyltransferase (rxn00157_c0), EC 2.3.1.54
   Pyruvate + CoA -> Formate + Acetyl-CoA  (cytosol)
   Genes: CP036170_1_253 or CP036170_1_2769 or CP036170_1_3383

2. acetaldehyde:NAD+ oxidoreductase (CoA-acetylating) (rxn00171_c0), EC 1.2.1.10
   NAD + CoA + Acetaldehyde <-> H+ + NADH + Acetyl-CoA  (cytosol)
   Genes: CP036170_1_482

3. Ethanol:NAD+ oxidoreductase (rxn00543_c0), EC 1.1.1.1
   NAD + Ethanol <-> H+ + NADH + Acetaldehyde  (cytosol)
   Genes: CP036170_1_482

4. Glycerol:NAD+ oxidoreductase (rxn00763_c0), EC 1.1.1.1
   NAD + Glycerol <-> H+ + NADH + D-Glyceraldehyde  (cytosol)
   Genes: CP036170_1_482

5. butanal:NAD+ oxidoreductase (CoA-acylating) (rxn00869_c0), EC 1.2.1.57
   NAD + CoA + Butanal <-> H+ + NADH + Butyryl-CoA  (cytosol)
   Genes: CP036170_1_482

6. Retinol:NAD+ oxidoreductase (rxn01530_c0), EC 1.1.1.1
   NAD + Retinol <-> H+ + NADH + Retinal  (cytosol)
   Genes: CP036170_1_482

7. (R)-Mevalonate:NAD+ oxidoreductase (rxn01608_c0), EC 1.1.1.1
   NADH + Mevaldate -> NAD + Mevalonic acid  (cytosol)
   Genes: CP036170_1_482

8. Propane-1,3-diol:NAD+ 1-oxidoreductase (rxn01710_c0), EC 1.1.1.1
   H+ + NADH + Propanal <-> NAD + Optal  (cytosol)
   Genes: CP036170_1_482

9. Phenylethylalcohol:NAD+ oxidoreductase (rxn01902_c0), EC 1.1.1.1
   NAD + 2-phenylethanol <-> H+ + NADH + alpha-Tolualdehyde  (cytosol)
   Genes: CP036170_1_482

10. 4-Hydroxyphenylethanol:NAD+ oxidoreductase (rxn02996_c0), EC 1.1.1.1
   NAD + Tyrosol <-> H+ + NADH + 4-Hydroxyphenylacetaldehyde  (cytosol)
   Genes: CP036170_1_482

11. rxn03282 (rxn03282_c0), EC 1.1.1.1
   NAD + 5beta-Cholestane-3alpha,7alpha,26-triol <-> H+ + NADH + 3alpha,7alpha-Dihydroxy-5beta-cholestan-26-al  (cytosol)
   Genes: CP036170_1_482

12. 3,4-Dihydroxyphenylethyleneglycol:NAD+ oxidoreductase (rxn03333_c0), EC 1.1.1.1
   NAD + 3,4-Dihydroxyphenylethyleneglycol <-> H+ + NADH + 3,4-Dihydroxymandelaldehyde  (cytosol)
   Genes: CP036170_1_482

13. 3-Methylbutanol:NAD(P) oxidoreductase (rxn03955_c0), EC 1.1.1.1
   NAD + Isoamyl alcohol <-> H+ + NADH + 3-Methylbutanal  (cytosol)
   Genes: CP036170_1_482

14. 1-hydroxymethylnaphthalene:NAD+ oxidoreductase (rxn04726_c0), EC 1.1.1.1
   NAD + 1-Naphthalenemethanol <-> H+ + NADH + 1-Naphthaldehyde  (cytosol)
   Genes: CP036170_1_482

15. (2-naphthyl)methanol:NAD+ oxidoreductase (rxn04736_c0), EC 1.1.1.1
   NAD + (2-Naphthyl)methanol <-> H+ + NADH + 2-Naphthaldehyde  (cytosol)
   Genes: CP036170_1_482

16. propanoyl-CoA:formate C-propanoyltransferase (rxn04794_c0), EC 2.3.1.-, 2.3.1.54
   CoA + 2-Oxobutyrate -> Formate + Propionyl-CoA  (cytosol)
   Genes: CP036170_1_2769 or CP036170_1_3383

17. Trichloroethanol:NAD+ oxidoreductase (rxn04908_c0), EC 1.1.1.1
   H+ + NADH + Chloral hydrate -> H2O + NAD + Trichloroethanol  (cytosol)
   Genes: CP036170_1_482

18. alcophosphamide:NAD+ oxidoreductase (rxn11809_c0), EC 1.1.1.1
   H+ + NADH + Aldophosphamide <-> NAD + Alcophosphamide  (cytosol)
   Genes: CP036170_1_482

19. 2-phenyl-1,3-propanediol monocarbamate:NAD+ oxidoreductase (rxn11834_c0), EC 1.1.1.1
   NAD + 2-Phenyl-1,3-propanediol monocarbamate <-> H+ + NADH + 3-Carbamoyl-2-phenylpropionaldehyde  (cytosol)
   Genes: CP036170_1_482

20. 4-hydroxy-5-phenyltetrahydro-1,3-oxazin-2-one:NAD+ oxidoreductase (rxn11838_c0), EC 1.1.1.1
   NAD + 4-Hydroxy-5-phenyltetrahydro-1,3-oxazin-2-one <-> H+ + NADH + 5-Phenyl-1,3-oxazinane-2,4-dione  (cytosol)
   Genes: CP036170_1_482

21. trans-3-Chloro-2-propene-1-ol:NAD+ oxidoreductase (rxn14054_c0), EC 1.1.1.1
   NAD + trans-3-Chloro-2-propene-1-ol <-> H+ + NADH + 3-Chloroallyl aldehyde  (cytosol)
   Genes: CP036170_1_482

22. cis-3-Chloro-2-propene-1-ol:NAD+ oxidoreductase (rxn14089_c0), EC 1.1.1.1
   NAD + cis-3-Chloro-2-propene-1-ol <-> H+ + NADH + cis-3-Chloroallyl aldehyde  (cytosol)
   Genes: CP036170_1_482

Genes: CP036170_1_253, CP036170_1_2769, CP036170_1_3383, CP036170_1_482